One subsystem of AGORA2 Streptococcus agalactiae FSL S3 105, a genome-scale metabolic model of Streptococcus agalactiae FSL S3 105, version 2.01: 10 reactions and 11 genes.

1. 2 dehydropantoate formaldehyde lyase 3 methyl 2 oxobutanoate forming
   2-Dehydropantoate ⇌ 3-methyl-2-oxobutanoate + formaldehyde  (cytosol)
   Genes: SAG0023_RS23475

2. acyl-carrier protein synthase, EC 2.7.8.7
   apoprotein + Coenzyme A → acyl carrier protein + proton + adenosine 3,5-bismonophosphate(4-)  (cytosol)
   Genes: SAG0023_RS19935 or (WP_017643798.1 or SAG0023_RS19860)

3. 2-dehydropantoate 2-reductase, EC 1.1.1.169
   2-Dehydropantoate + proton + Nicotinamide adenine dinucleotide phosphate - reduced → Nicotinamide adenine dinucleotide phosphate + (R)-Pantoate  (cytosol)
   Genes: 1154782.3.250.peg

4. Pantothenate Kinase, EC 2.7.1.33
   ATP + (R)-Pantothenate → D-4-Phosphopantothenate + ADP + proton  (cytosol)
   Genes: 1154782.3.358_7.peg

5. Phosphopantothenate-Cysteine Ligase, EC 6.3.2.-, 6.3.2.5
   D-4-Phosphopantothenate + ATP + L-cysteine → N-((R)-4-Phosphopantothenoyl)-L-cysteine + AMP + proton + Diphosphate  (cytosol)
   Genes: SAG0023_RS14515

6. Phosphopantothenoylcysteine Decarboxylase, EC 4.1.1.36
   N-((R)-4-Phosphopantothenoyl)-L-cysteine + proton → Carbon dioxide + Pantetheine 4-phosphate  (cytosol)
   Genes: 1154782.3.384.peg

7. Phosphopantetheine Adenylyltransferase (Ec 2.7.7.3)
   ATP + proton + Pantetheine 4-phosphate → Dephospho-CoA + Diphosphate  (cytosol)
   Genes: 1154782.3.1776_15.peg

8. Dephospho Coenzyme A Kinase, EC 2.7.1.24
   ATP + Dephospho-CoA → ADP + Coenzyme A + proton  (cytosol)
   Genes: 1154782.3.519_12.peg

9. ATP:Pantothenate 4-Phosphotransferase, EC 2.7.1.33
   ATP + pantetheine ⇌ ADP + proton + Pantetheine 4-phosphate  (cytosol)
   Genes: 1154782.3.358_7.peg

10. (R)-4-Phosphopantothenate:L-Cysteine Ligase Ec:6.3.2.5
   D-4-Phosphopantothenate + CTP + L-cysteine → N-((R)-4-Phosphopantothenoyl)-L-cysteine + CMP + proton + Diphosphate  (cytosol)
   Genes: 1154782.3.383.peg

Genes: SAG0023_RS23475, SAG0023_RS19935, WP_017643798.1, SAG0023_RS19860, 1154782.3.519_12.peg, 1154782.3.250.peg, 1154782.3.358_7.peg, 1154782.3.384.peg, SAG0023_RS14515, 1154782.3.1776_15.peg, 1154782.3.383.peg

Subsystem: CoA synthesis